Folate biosynthesis in bacterium SIT6
Subsystem of EMBL GEMs bacterium SIT6, a genome-scale metabolic model of bacterium SIT6. It holds 3 reactions and 2 genes.
The model file names no subsystems; reactions are grouped by the subsystem or pathway that their identifiers have in BiGG, VMH, KEGG or MetaCyc, so a group may be only a fragment of its pathway.

1. Dihydroneopterin aldolase
   Dihydroneopterin -> Glycolaldehyde + 2 Amino 4 hydroxy 6 hydroxymethyl 7 8 dihydropteridine  (cytosol)
   Genes: WP_062350125.1

2. Dihydropteroate synthase
   4-Aminobenzoate + 2 Amino 4 hydroxy 6 hydroxymethyl 7 8 dihydropteridine -> Dihydropteroate + H2O  (cytosol)
   Genes: WP_062350123.1

3. PABB, EC 2.6.1.85
   Chorismate + Ammonium -> 4-amino-4-deoxychorismate + H2O  (cytosol)